Glutamate metabolism in Escherichia coli str. K-12 substr. MG1655
Subsystem of BW25113 (Rodri-rf/Metabolic_engineering_weird_tests), a genome-scale metabolic model of Escherichia coli str. K-12 substr. MG1655. It holds 6 reactions and 9 genes.
The model file names no subsystems; reactions are grouped by the subsystem or pathway that their identifiers have in BiGG, VMH, KEGG or MetaCyc, so a group may be only a fragment of its pathway.

- L-Glutamine + H2O -> L-Glutamate + Ammonium in the periplasm. Glutaminase (EC 6.3.5.2, 4.3.3.6, 6.3.5.5, 1.4.7.1, 6.3.5.4, 3.5.1.2, 6.3.4.2, 1.4.1.13, 3.5.1.38), encoded by ansB.
- L-Glutamine + H2O -> L-Glutamate + Ammonium in the cytosol. Glutaminase (EC 6.3.5.2, 4.3.3.6, 6.3.5.5, 1.4.7.1, 6.3.5.4, 3.5.1.2, 6.3.4.2, 1.4.1.13, 3.5.1.38), encoded by glsA or glsB.
- L-Glutamate + H+ -> 4-Aminobutanoate + CO2 in the cytosol. Glutamate Decarboxylase (EC 4.1.1.15), encoded by gadA or gadB.
- L-Glutamate + H2O + Nicotinamide adenine dinucleotide phosphate <-> 2-Oxoglutarate + H+ + Nicotinamide adenine dinucleotide phosphate - reduced + Ammonium in the cytosol. Glutamate dehydrogenase (NADP) (EC 1.4.1.13, 1.4.1.3, 1.4.1.4), encoded by gdhA or (gltD and gltB).
- 2-Oxoglutarate + L-Glutamine + H+ + Nicotinamide adenine dinucleotide phosphate - reduced -> 2 L-Glutamate + Nicotinamide adenine dinucleotide phosphate in the cytosol. Glutamate synthase (NADPH) (EC 1.4.1.13), encoded by gltD and gltB.
- ATP + L-Glutamate + Ammonium -> ADP + L-Glutamine + H+ + Phosphate in the cytosol. Glutamine synthetase (EC 6.3.1.2), encoded by glnA.